One subsystem of NausubeliERTm6 (maureencarey/paradigm), a genome-scale metabolic model of an organism or community that the file does not name: 3 reactions and 2 genes.
The model file names no subsystems; reactions are grouped by the subsystem or pathway that their identifiers have in BiGG, VMH, KEGG or MetaCyc, so a group may be only a fragment of its pathway.

reaction | equation | compartment | EC | gene rule | PMID
Nucleoside diphosphate kinase  ATPIDP | ATP + IDP => ADP + ITP | cytosol | 2.7.4.6 | NESG_02297-t26_1-p1 | -
DGTP:pyruvate 2-O-phosphotransferase, cytosol | DGDP + H+ + Phosphoenolpyruvate => DGTP + Pyruvate | cytosol | 2.7.1.40 | NESG_01457-t26_1-p1 | -
DATP:pyruvate O2-phosphotransferase Purine metabolism EC:2.7.1.40 | DADP + H+ + Phosphoenolpyruvate => DATP + Pyruvate | cytosol | 2.7.1.40 | - | -

Subsystem: Purine metabolism